AGORA2 Streptococcus pneumoniae GA43264: Nucleotide interconversion
Organism: Streptococcus pneumoniae GA43264
53 reactions and 23 genes.

- AMP + ATP ⇌ 2 ADP in the cytosol. Adenylate Kinase (EC 2.7.4.3), encoded by 760817.3.231_17.peg.
- AMP + triphosphate(5-) ⇌ ADP + Diphosphate in the cytosol. adenylate kinase (Inorganic triphosphate) (EC 2.7.4.3), encoded by CN16_RS04430.
- AMP + GTP ⇌ ADP + GDP in the cytosol. Adentylate Kinase (GTP) (EC 2.7.4.10, 2.7.4.4), encoded by 760817.3.231_17.peg.
- ATP → 3,5-cyclic AMP(1-) + Diphosphate in the cytosol. Adenylate Cyclase (EC 4.6.1.1), encoded by CN16_RS08835 or CN16_RS08835.
- ADPribose + H2O → AMP + 2 H+ + alpha-D-Ribose 5-phosphate in the cytosol. ADPribose Diphosphatase (EC 3.6.1.13), encoded by CN16_RS08240.
- H2O + adenosine 3,5-bismonophosphate(4-) → AMP + phosphate in the cytosol. 3, 5-Bisphosphate Nucleotidase (EC 3.1.3.7, 3.1.3.97), no gene assigned.
- ATP + Cytidine → ADP + CMP + H+ in the cytosol. ATPcytidine 5-Phosphotransferase (EC 2.7.1.213, 2.7.1.48), encoded by CN16_RS09300.
- Cytidine + GTP → CMP + GDP + H+ in the cytosol. cytidine kinase (GTP) (EC 2.7.1.213, 2.7.1.48), encoded by CN16_RS09300.
- ATP + CMP ⇌ ADP + CDP in the cytosol. Cytidylate Kinase (CMP) (EC 2.7.4.14, 2.7.4.25), encoded by CN16_RS11060.
- AMP + CTP ⇌ ADP + CDP in the cytosol. adenylate kinase (CTP), encoded by 760817.3.231_17.peg.
- ATP + CDP ⇌ ADP + CTP in the cytosol. Nucleoside-Diphosphate Kinase (ATP:CDP) (EC 2.7.4.6), encoded by CN16_RS12765.
- CTP + Reduced thioredoxin → dCTP + H2O + Oxidized thioredoxin in the cytosol. ribonucleoside-triphosphate reductase (CTP) (EC 1.17.4.2), encoded by CN16_RS04295.
- AMP + dCTP ⇌ ADP + dCDP in the cytosol. adenylate kinase (dCTP), encoded by 760817.3.231_17.peg.
- ATP + dCMP ⇌ ADP + dCDP in the cytosol. Cytidylate Kinase (dCMP) (EC 2.7.4.13, 2.7.4.14, 2.7.4.25), encoded by CN16_RS11060.
- ATP + dCDP ⇌ ADP + dCTP in the cytosol. Nucleoside-Diphosphate Kinase (ATP:dCDP) (EC 2.7.4.6), encoded by CN16_RS12765.
- CDP + Reduced thioredoxin → dCDP + H2O + Oxidized thioredoxin in the cytosol. Ribonucleoside-Diphosphate Reductase (CDP) (EC 1.17.4.1), encoded by CN16_RS04130 and CN16_RS09170 and CN16_RS09175.
- ATP + dGMP ⇌ ADP + dGDP in the cytosol. Deoxyguanylate Kinase (dGMP:ATP) (EC 2.7.4.12, 2.7.4.13, 2.7.4.8), encoded by CN16_RS11740.
- AMP + dGTP ⇌ ADP + dGDP in the cytosol. adenylate kinase (dGTP), encoded by 760817.3.231_17.peg.
- ATP + dGDP ⇌ ADP + dGTP in the cytosol. Nucleoside-Diphosphate Kinase (ATP:dGDP) (EC 2.7.4.6), encoded by CN16_RS12765.
- ATP + Deoxyuridine → ADP + dUMP + H+ in the cytosol. Deoxyuridine Kinase (ATP:Deoxyuridine) (EC 2.7.1.145, 2.7.1.21), encoded by CN16_RS08445.
- dUMP + 5,10-Methylenetetrahydrofolate → 7,8-Dihydrofolate + dTMP in the cytosol. Thymidylate Synthase (EC 2.1.1.45), encoded by 760817.3.654_20.peg.
- ATP + dTMP → ADP + dTDP in the cytosol. DTMP Kinase (EC 2.7.4.12, 2.7.4.13, 2.7.4.9), encoded by CN16_RS07975.
- AMP + dTTP ⇌ ADP + dTDP in the cytosol. adenylate kinase (dTTP), encoded by 760817.3.231_17.peg.
- ATP + dTDP ⇌ ADP + dTTP in the cytosol. Nucleoside-Diphosphate Kinase (ATP:dTDP) (EC 2.7.4.6), encoded by CN16_RS12765.
- Deoxyuridine + phosphate ⇌ 2-Deoxy-D-ribose 1-phosphate + uracil in the cytosol. Deoxyuridine Phosphorylase (EC 2.4.2.1, 2.4.2.2, 2.4.2.3, 2.4.2.4), encoded by CN16_RS07170 or CN16_RS07190.
- ATP + GDP ⇌ ADP + GTP in the cytosol. Nucleoside-Diphosphate Kinase (ATP:GDP) (EC 2.7.4.6), encoded by CN16_RS12765.
- ATP + UDP ⇌ ADP + UTP in the cytosol. Nucleoside-Diphosphate Kinase (ATP:UDP) (EC 2.7.4.6), encoded by 760817.3.1940_16.peg.
- ATP + Ammonium + UTP → ADP + CTP + 2 H+ + phosphate in the cytosol. CTP Synthase (NH3) (EC 6.3.4.2), encoded by CN16_RS05690.
- Cytidine + UTP → CMP + H+ + UDP in the cytosol. UTPcytidine 5-phosphotransferase (EC 2.7.1.48), encoded by CN16_RS09300.
- Reduced thioredoxin + UTP → dUTP + H2O + Oxidized thioredoxin in the cytosol. ribonucleoside-triphosphate reductase (UTP) (EC 1.17.4.2), encoded by CN16_RS04295.
- AMP + dUTP ⇌ ADP + dUDP in the cytosol. adenylate kinase (dUTP), encoded by 760817.3.231_17.peg.
- ATP + dUDP ⇌ ADP + dUTP in the cytosol. Nucleoside-Diphosphate Kinase (ATP:dUDP) (EC 2.7.4.6), encoded by CN16_RS12765.
- AMP + UTP ⇌ ADP + UDP in the cytosol. Uridine triphosphate:AMP phosphotransferase (EC 2.7.4.10), encoded by 760817.3.231_17.peg.
- Adenosine + phosphate ⇌ Adenine + alpha-D-Ribose 1-phosphate in the cytosol. Purine-Nucleoside Phosphorylase (Adenosine) (EC 2.4.2.1), encoded by CN16_RS07170 or CN16_RS07190.
- phosphate + xanthosine ⇌ alpha-D-Ribose 1-phosphate + Xanthine in the cytosol. Purine-Nucleoside Phosphorylase (Xanthosine) (EC 2.4.2.-, 2.4.2.1), encoded by CN16_RS07170 or CN16_RS07190.
- ADP + Reduced thioredoxin → dADP + H2O + Oxidized thioredoxin in the cytosol. Ribonucleoside-Diphosphate Reductase (ADP) (EC 1.17.4.1), encoded by CN16_RS04130 and CN16_RS09170 and CN16_RS09175.
- AMP + dATP ⇌ ADP + dADP in the cytosol. adenylate kinase (dATP), encoded by 760817.3.231_17.peg.
- dATP + GMP ⇌ dADP + GDP in the cytosol. guanylate kinase (GMPdATP) (EC 2.7.4.8), encoded by CN16_RS11740.
- ATP + dADP ⇌ ADP + dATP in the cytosol. Nucleoside-Diphosphate Kinase (ATP:dADP) (EC 2.7.4.6), encoded by CN16_RS12765.
- ATP + dAMP(2-) ⇌ ADP + dADP in the cytosol. ATP:AMP Phosphotransferase Ec:2.7.4.11, encoded by CN16_RS04430.
- GDP + Reduced thioredoxin → dGDP + H2O + Oxidized thioredoxin in the cytosol. Ribonucleoside-Diphosphate Reductase (GDP) (EC 1.17.4.1), encoded by CN16_RS09175 and CN16_RS09170 and CN16_RS04130.
- Reduced thioredoxin + UDP → dUDP + H2O + Oxidized thioredoxin in the cytosol. Ribonucleoside-Diphosphate Reductase (UDP) (EC 1.17.4.1), encoded by CN16_RS09170 and CN16_RS09175 and CN16_RS04130.
- ATP + Reduced thioredoxin → dATP + H2O + Oxidized thioredoxin in the cytosol. ribonucleoside-triphosphate reductase (ATP) (EC 1.17.4.2), encoded by CN16_RS04295.
- GTP + Reduced thioredoxin → dGTP + H2O + Oxidized thioredoxin in the cytosol. ribonucleoside-triphosphate reductase (GTP) (EC 1.17.4.2), encoded by CN16_RS04295.
- ATP + Thymidine → ADP + dTMP + H+ in the cytosol. Thymidine Kinase (ATP:Thymidine) (EC 2.7.1.145, 2.7.1.21), encoded by CN16_RS08445.
- ATP + UMP → ADP + UDP in the cytosol. uridylate kinase (UMP) (EC 2.7.4.22), no gene assigned.
- L-aspartate + GTP + IMP → N6-(1,2-Dicarboxyethyl)-AMP + GDP + 2 H+ + phosphate in the cytosol. Adenylosuccinate Synthase (EC 6.3.4.4), encoded by 760817.3.896.peg.
- Cytidine + ITP(3-) → CMP + H+ + IDP(3-) in the cytosol. ITPcytidine 5-phosphotransferase (EC 2.7.4.14), encoded by CN16_RS11060.
- ATP + IDP(3-) ⇌ ADP + ITP(3-) in the cytosol. Nucleoside-Diphosphate Kinase (ATP:IDP) (EC 2.7.4.6), encoded by CN16_RS12765.
- ATP + GMP ⇌ ADP + GDP in the cytosol. Guanylate Kinase (GMP:ATP) (EC 2.7.4.8), encoded by CN16_RS11740.
- GMP + 2 H+ + NADPH → IMP + NADP+ + Ammonium in the cytosol. GMP Reductase (EC 1.7.1.7), encoded by 760817.3.1277.peg.
- H2O + IMP + NAD+ → H+ + NADH + Xanthosine 5-phosphate in the cytosol. IMP Dehydrogenase (EC 1.1.1.205), encoded by 760817.3.1449_21.peg.
- ATP + L-glutamine + H2O + Xanthosine 5-phosphate → AMP + L-glutamate + GMP + 2 H+ + Diphosphate in the cytosol. GMP Synthase (EC 6.3.5.2), encoded by 760817.3.2227_17.peg.

Genes: 760817.3.231_17.peg, CN16_RS04430, CN16_RS08835, CN16_RS08240, 760817.3.896.peg, CN16_RS05690, CN16_RS09300, CN16_RS11060, CN16_RS11740, CN16_RS07975, CN16_RS08445, CN16_RS07170, CN16_RS07190, 760817.3.1277.peg, 760817.3.2227_17.peg, 760817.3.1449_21.peg, CN16_RS12765, 760817.3.1940_16.peg, CN16_RS04130, CN16_RS09170, CN16_RS09175, CN16_RS04295, 760817.3.654_20.peg